Pathway: Other types of O-glycan biosynthesis - Mycobacterium tuberculosis Haarlem
KEGG pathway mtul00514
Organism: Mycobacterium tuberculosis Haarlem (Prokaryotes > Bacteria > Actinomycetota > Mycobacterium)
Genes are placed on KEGG's reference pathway by orthology. The organism may not use every step.
Class: Metabolism > Glycan biosynthesis and metabolism

O-linked glycosylation is the attachment of monosaccharides to the hydroxyl groups of amino acids, mostly serine and threonine, and is found in eukaryotes, archaea and bacteria. O-glycans exhibit diverse types of modifications where the innermost monosaccharide is N-acetylgalactosamine (map00512), mannose in mammals (map00515), and others (this map) including N-acetylglucosamine, fucose, glucose, galactose, mannose in yeast and arabinose in plants.

## Reactions
- Dolichyl phosphate D-mannose + [Protein]-L-serine <=> Dolichyl phosphate + G13027 (R07620, EC 2.4.1.109). Catalysed by dolichyl-phosphate-mannose-protein mannosyltransferase: TBHG_00986.
